seed.pwy457 in an organism or community that the file does not name
Subsystem of Methanothermobacter_A_sp_ (MetabioinfomicsLab/Sanguineti_2025_code), a genome-scale metabolic model of an organism or community that the file does not name. It holds 6 reactions and 2 genes.

1. Pyruvaldehyde:NAD+ oxidoreductase, EC 1.2.1.22
   H2O + NAD + 2-Oxopropanal → Pyruvate + 2 H+ + NADH  (cytosol)
   Genes: mca_mca_bin_63425_contig_75396_1853_3250
   KEGG R00203; MetaNetX MNXR106430

2. 2,5-dioxopentanoate:NADP+ 5-oxidoreductase, EC 1.2.1.26
   H2O + NADP + 2,5-Dioxopentanoate ⇌ 2 H+ + NADPH + 2-Oxoglutarate  (cytosol)
   Genes: mca_mca_bin_63425_contig_75396_1886_3250
   KEGG R00264; MetaNetX MNXR106443

3. 3-aminopropanal:NAD+ oxidoreductase, EC 1.2.1.19, 1.5.1.35
   2 H+ + NADH + beta-Alanine ⇌ H2O + NAD + 3-Aminopropanal  (cytosol)
   Genes: mca_mca_bin_63425_contig_75396_1886_3250
   KEGG R00904; MetaNetX MNXR95748

4. (S)-lactaldehyde:NAD+ oxidoreductase, EC 1.2.1.22
   H2O + NAD + L-Lactaldehyde → 2 H+ + NADH + L-Lactate  (cytosol)
   Genes: mca_mca_bin_63425_contig_75396_1853_3250
   KEGG R01446; MetaNetX MNXR101018

5. 4-aminobutanal:NAD+ 1-oxidoreductase, EC 1.2.1.19, 1.5.1.35
   H2O + NAD + 4-Aminobutanal → 2 H+ + NADH + GABA  (cytosol)
   Genes: mca_mca_bin_63425_contig_75396_1886_3250
   KEGG R02549; MetaNetX MNXR95191

6. 4-Trimethylammoniobutanal:NAD+ 1-oxidoreductase, EC 1.2.1.47
   H2O + NAD + 4-Trimethylammoniobutanal ⇌ 2 H+ + NADH + gamma-butyrobetaine  (cytosol)
   Genes: mca_mca_bin_63425_contig_75396_1886_3250
   KEGG R03283; MetaNetX MNXR108074